A KEGG organism pathway
Organism: Staphylococcus aureus subsp. aureus MRSA252 (MRSA) (Prokaryotes > Bacteria > Bacilli > Staphylococcus)
Derived from the reference map by orthology, which does not show that the pathway is active here.

Reaction sequence 1:
1. Acetyl-[acyl-carrier protein] + Malonyl-[acyl-carrier protein] => Acetoacetyl-[acp]. Acetyl-[acyl-carrier protein] + Malonyl-[acyl-carrier protein] <=> Acetoacetyl-[acp] + CO2 + Acyl-carrier protein (R04355, EC 2.3.1.179). Catalysed by 3-oxoacyl-[acyl-carrier-protein] synthase II: fabF (SAR0947).
2. Acetoacetyl-[acp] <=> (3R)-3-Hydroxybutanoyl-[acyl-carrier protein]. (3R)-3-Hydroxybutanoyl-[acyl-carrier protein] + NADP+ <=> Acetoacetyl-[acp] + NADPH + H+ (R04533, EC 1.1.1.100). Catalysed by 3-oxoacyl-[acyl-carrier protein] reductase: SAR1256, fabG (SAR1207).
3. (3R)-3-Hydroxybutanoyl-[acyl-carrier protein] <=> But-2-enoyl-[acyl-carrier protein]. (3R)-3-Hydroxybutanoyl-[acyl-carrier protein] <=> But-2-enoyl-[acyl-carrier protein] + H2O (R04428, EC 4.2.1.59). Catalysed by 3-hydroxyacyl-[acyl-carrier-protein] dehydratase: fabZ (SAR2187).
4. But-2-enoyl-[acyl-carrier protein] <=> Butyryl-[acp]. Butyryl-[acp] + NAD+ <=> But-2-enoyl-[acyl-carrier protein] + NADH + H+ (R04429, EC 1.3.1.9). Catalysed by enoyl-[acyl-carrier protein] reductase I: fabI (SAR0978). Alternatively: Butyryl-[acp] + NADP+ <=> But-2-enoyl-[acyl-carrier protein] + NADPH + H+ (R04430, EC 1.3.1.10). Catalysed by enoyl-[acyl-carrier protein] reductase I: fabI.
5. Butyryl-[acp] + Malonyl-[acyl-carrier protein] => 3-Oxohexanoyl-[acp]. Butyryl-[acp] + Malonyl-[acyl-carrier protein] <=> 3-Oxohexanoyl-[acp] + CO2 + Acyl-carrier protein (R04952, EC 2.3.1.179). Catalysed by 3-oxoacyl-[acyl-carrier-protein] synthase II: fabF.
6. 3-Oxohexanoyl-[acp] <=> (3R)-3-Hydroxyhexanoyl-[acyl-carrier protein]. (3R)-3-Hydroxyhexanoyl-[acyl-carrier protein] + NADP+ <=> 3-Oxohexanoyl-[acp] + NADPH + H+ (R04953, EC 1.1.1.100). Catalysed by 3-oxoacyl-[acyl-carrier protein] reductase: SAR1256, fabG.
7. (3R)-3-Hydroxyhexanoyl-[acyl-carrier protein] <=> trans-Hex-2-enoyl-[acp]. (3R)-3-Hydroxyhexanoyl-[acyl-carrier protein] <=> trans-Hex-2-enoyl-[acp] + H2O (R04954, EC 4.2.1.59). Catalysed by 3-hydroxyacyl-[acyl-carrier-protein] dehydratase: fabZ.
8. trans-Hex-2-enoyl-[acp] <=> Hexanoyl-[acp]. Hexanoyl-[acp] + NAD+ <=> trans-Hex-2-enoyl-[acp] + NADH + H+ (R04955, EC 1.3.1.9). Catalysed by enoyl-[acyl-carrier protein] reductase I: fabI. Alternatively: Hexanoyl-[acp] + NADP+ <=> trans-Hex-2-enoyl-[acp] + NADPH + H+ (R04956, EC 1.3.1.10). Catalysed by enoyl-[acyl-carrier protein] reductase I: fabI.
9. Hexanoyl-[acp] + Malonyl-[acyl-carrier protein] => 3-Oxooctanoyl-[acp]. Hexanoyl-[acp] + Malonyl-[acyl-carrier protein] <=> 3-Oxooctanoyl-[acp] + CO2 + Acyl-carrier protein (R04957, EC 2.3.1.179). Catalysed by 3-oxoacyl-[acyl-carrier-protein] synthase II: fabF.
10. 3-Oxooctanoyl-[acp] <=> (3R)-3-Hydroxyoctanoyl-[acyl-carrier protein]. (3R)-3-Hydroxyoctanoyl-[acyl-carrier protein] + NADP+ <=> 3-Oxooctanoyl-[acp] + NADPH + H+ (R04536, EC 1.1.1.100). Catalysed by 3-oxoacyl-[acyl-carrier protein] reductase: SAR1256, fabG.
11. (3R)-3-Hydroxyoctanoyl-[acyl-carrier protein] <=> trans-Oct-2-enoyl-[acp]. (3R)-3-Hydroxyoctanoyl-[acyl-carrier protein] <=> trans-Oct-2-enoyl-[acp] + H2O (R04537, EC 4.2.1.59). Catalysed by 3-hydroxyacyl-[acyl-carrier-protein] dehydratase: fabZ.
12. trans-Oct-2-enoyl-[acp] <=> Octanoyl-[acp]. Octanoyl-[acp] + NAD+ <=> trans-Oct-2-enoyl-[acp] + NADH + H+ (R04958, EC 1.3.1.9). Catalysed by enoyl-[acyl-carrier protein] reductase I: fabI. Alternatively: Octanoyl-[acp] + NADP+ <=> trans-Oct-2-enoyl-[acp] + NADPH + H+ (R04959, EC 1.3.1.10). Catalysed by enoyl-[acyl-carrier protein] reductase I: fabI.
13. Octanoyl-[acp] + Malonyl-[acyl-carrier protein] => 3-Oxodecanoyl-[acp]. Octanoyl-[acp] + Malonyl-[acyl-carrier protein] <=> 3-Oxodecanoyl-[acp] + CO2 + Acyl-carrier protein (R04960, EC 2.3.1.179). Catalysed by 3-oxoacyl-[acyl-carrier-protein] synthase II: fabF.
14. 3-Oxodecanoyl-[acp] <=> (3R)-3-Hydroxydecanoyl-[acyl-carrier protein]. (3R)-3-Hydroxydecanoyl-[acyl-carrier protein] + NADP+ <=> 3-Oxodecanoyl-[acp] + NADPH (R04534, EC 1.1.1.100). Catalysed by 3-oxoacyl-[acyl-carrier protein] reductase: SAR1256, fabG.
15. (3R)-3-Hydroxydecanoyl-[acyl-carrier protein] <=> trans-Dec-2-enoyl-[acp]. (3R)-3-Hydroxydecanoyl-[acyl-carrier protein] <=> trans-Dec-2-enoyl-[acp] + H2O (R04535, EC 4.2.1.59). Catalysed by 3-hydroxyacyl-[acyl-carrier-protein] dehydratase: fabZ.
16. trans-Dec-2-enoyl-[acp] <=> Decanoyl-[acp]. Decanoyl-[acp] + NAD+ <=> trans-Dec-2-enoyl-[acp] + NADH + H+ (R04961, EC 1.3.1.9). Catalysed by enoyl-[acyl-carrier protein] reductase I: fabI. Alternatively: Decanoyl-[acp] + NADP+ <=> trans-Dec-2-enoyl-[acp] + NADPH + H+ (R04962, EC 1.3.1.10). Catalysed by enoyl-[acyl-carrier protein] reductase I: fabI.
17. Decanoyl-[acp] + Malonyl-[acyl-carrier protein] => 3-Oxododecanoyl-[acp]. Decanoyl-[acp] + Malonyl-[acyl-carrier protein] <=> 3-Oxododecanoyl-[acp] + CO2 + Acyl-carrier protein (R04963, EC 2.3.1.179). Catalysed by 3-oxoacyl-[acyl-carrier-protein] synthase II: fabF.
18. 3-Oxododecanoyl-[acp] <=> (3R)-3-Hydroxydodecanoyl-[acyl-carrier protein]. (3R)-3-Hydroxydodecanoyl-[acyl-carrier protein] + NADP+ <=> 3-Oxododecanoyl-[acp] + NADPH + H+ (R04964, EC 1.1.1.100). Catalysed by 3-oxoacyl-[acyl-carrier protein] reductase: SAR1256, fabG.
19. (3R)-3-Hydroxydodecanoyl-[acyl-carrier protein] <=> trans-Dodec-2-enoyl-[acp]. (3R)-3-Hydroxydodecanoyl-[acyl-carrier protein] <=> trans-Dodec-2-enoyl-[acp] + H2O (R04965, EC 4.2.1.59). Catalysed by 3-hydroxyacyl-[acyl-carrier-protein] dehydratase: fabZ.
20. trans-Dodec-2-enoyl-[acp] <=> Dodecanoyl-[acyl-carrier protein]. Dodecanoyl-[acyl-carrier protein] + NAD+ <=> trans-Dodec-2-enoyl-[acp] + NADH + H+ (R04724, EC 1.3.1.9). Catalysed by enoyl-[acyl-carrier protein] reductase I: fabI. Alternatively: Dodecanoyl-[acyl-carrier protein] + NADP+ <=> trans-Dodec-2-enoyl-[acp] + NADPH + H+ (R04725, EC 1.3.1.10). Catalysed by enoyl-[acyl-carrier protein] reductase I: fabI.
21. Dodecanoyl-[acyl-carrier protein] + Malonyl-[acyl-carrier protein] => 3-Oxotetradecanoyl-[acp]. Dodecanoyl-[acyl-carrier protein] + Malonyl-[acyl-carrier protein] <=> 3-Oxotetradecanoyl-[acp] + CO2 + Acyl-carrier protein (R04726, EC 2.3.1.179). Catalysed by 3-oxoacyl-[acyl-carrier-protein] synthase II: fabF.
22. 3-Oxotetradecanoyl-[acp] <=> (3R)-3-Hydroxytetradecanoyl-[acyl-carrier protein]. (3R)-3-Hydroxytetradecanoyl-[acyl-carrier protein] + NADP+ <=> 3-Oxotetradecanoyl-[acp] + NADPH + H+ (R04566, EC 1.1.1.100). Catalysed by 3-oxoacyl-[acyl-carrier protein] reductase: SAR1256, fabG.
23. (3R)-3-Hydroxytetradecanoyl-[acyl-carrier protein] <=> trans-Tetradec-2-enoyl-[acp]. (3R)-3-Hydroxytetradecanoyl-[acyl-carrier protein] <=> trans-Tetradec-2-enoyl-[acp] + H2O (R04568, EC 4.2.1.59). Catalysed by 3-hydroxyacyl-[acyl-carrier-protein] dehydratase: fabZ.
24. trans-Tetradec-2-enoyl-[acp] <=> Tetradecanoyl-[acp]. Tetradecanoyl-[acp] + NAD+ <=> trans-Tetradec-2-enoyl-[acp] + NADH + H+ (R04966, EC 1.3.1.9). Catalysed by enoyl-[acyl-carrier protein] reductase I: fabI. Alternatively: Tetradecanoyl-[acp] + NADP+ <=> trans-Tetradec-2-enoyl-[acp] + NADPH + H+ (R04967, EC 1.3.1.10). Catalysed by enoyl-[acyl-carrier protein] reductase I: fabI.
25. Tetradecanoyl-[acp] + Malonyl-[acyl-carrier protein] => 3-Oxohexadecanoyl-[acp]. Tetradecanoyl-[acp] + Malonyl-[acyl-carrier protein] <=> 3-Oxohexadecanoyl-[acp] + CO2 + Acyl-carrier protein (R04968, EC 2.3.1.179). Catalysed by 3-oxoacyl-[acyl-carrier-protein] synthase II: fabF.
26. 3-Oxohexadecanoyl-[acp] <=> (3R)-3-Hydroxypalmitoyl-[acyl-carrier protein]. (3R)-3-Hydroxypalmitoyl-[acyl-carrier protein] + NADP+ <=> 3-Oxohexadecanoyl-[acp] + NADPH + H+ (R04543, EC 1.1.1.100). Catalysed by 3-oxoacyl-[acyl-carrier protein] reductase: SAR1256, fabG.
27. (3R)-3-Hydroxypalmitoyl-[acyl-carrier protein] <=> trans-Hexadec-2-enoyl-[acp]. (3R)-3-Hydroxypalmitoyl-[acyl-carrier protein] <=> trans-Hexadec-2-enoyl-[acp] + H2O (R04544, EC 4.2.1.59). Catalysed by 3-hydroxyacyl-[acyl-carrier-protein] dehydratase: fabZ.
28. trans-Hexadec-2-enoyl-[acp] <=> Hexadecanoyl-[acp]. Hexadecanoyl-[acp] + NAD+ <=> trans-Hexadec-2-enoyl-[acp] + NADH + H+ (R04969, EC 1.3.1.9). Catalysed by enoyl-[acyl-carrier protein] reductase I: fabI. Alternatively: Hexadecanoyl-[acp] + NADP+ <=> trans-Hexadec-2-enoyl-[acp] + NADPH + H+ (R04970, EC 1.3.1.10). Catalysed by enoyl-[acyl-carrier protein] reductase I: fabI.

Reaction sequence 2 (genes listed for only part of it):
1. Acetyl-CoA <=> Malonyl-CoA. ATP + Acetyl-CoA + HCO3- <=> ADP + Orthophosphate + Malonyl-CoA (R00742, EC 6.4.1.2). Catalysed by acetyl-CoA carboxylase, biotin carboxylase subunit: accC (SAR1604), SAR1685; acetyl-CoA carboxylase carboxyl transferase subunit alpha: accA (SAR1778); acetyl-CoA carboxylase carboxyl transferase subunit beta: accD (SAR1779); acetyl-CoA carboxylase biotin carboxyl carrier protein: accB (SAR1605), SAR1686.
2. Malonyl-CoA => Malonyl-[acyl-carrier protein]. Malonyl-CoA + Acyl-carrier protein <=> CoA + Malonyl-[acyl-carrier protein] (R01626, EC 2.3.1.39). Catalysed by [acyl-carrier-protein] S-malonyltransferase: fabD (SAR1206).
3. From the substrate of step 1: Acetyl-CoA => Acetyl-[acyl-carrier protein]. Reaction R01624. No gene is listed for this step.
4. Acetyl-[acyl-carrier protein] + Malonyl-[acyl-carrier protein] => Acetoacetyl-[acp]. Reaction R04355 (fabF), as in step 1 of reaction sequence 1.
Alternative to steps 3-4: Acetyl-CoA + Malonyl-[acyl-carrier protein] => Acetoacetyl-[acp]. Acetyl-CoA + Malonyl-[acyl-carrier protein] <=> Acetoacetyl-[acp] + CoA + CO2 (R10707, EC 2.3.1.180). Catalysed by 3-oxoacyl-[acyl-carrier-protein] synthase III: fabH (SAR0946).

Further reactions:
Hexadecanoic acid => Palmitoyl-CoA. ATP + Hexadecanoic acid + CoA <=> AMP + Palmitoyl-CoA + Diphosphate (R01280, EC 6.2.1.3). Catalysed by long-chain-fatty-acid---CoA ligase: fadE (SAR0226).
Acyl-[acyl-carrier protein] + Malonyl-[acyl-carrier protein] => 3-Oxoacyl-[acyl-carrier protein]. Acyl-[acyl-carrier protein] + Malonyl-[acyl-carrier protein] <=> 3-Oxoacyl-[acyl-carrier protein] + CO2 + Acyl-carrier protein (R02768, EC 2.3.1.179). Catalysed by 3-oxoacyl-[acyl-carrier-protein] synthase II: fabF.
3-Oxoacyl-[acyl-carrier protein] <=> (3R)-3-Hydroxyacyl-[acyl-carrier protein]. (3R)-3-Hydroxyacyl-[acyl-carrier protein] + NADP+ <=> 3-Oxoacyl-[acyl-carrier protein] + NADPH + H+ (R02767, EC 1.1.1.100). Catalysed by 3-oxoacyl-[acyl-carrier protein] reductase: SAR1256, fabG.
(3R)-3-Hydroxyacyl-[acyl-carrier protein] <=> trans-2,3-Dehydroacyl-[acyl-carrier protein]. (3R)-3-Hydroxyacyl-[acyl-carrier protein] <=> trans-2,3-Dehydroacyl-[acyl-carrier protein] + H2O (R10208, EC 4.2.1.59). Catalysed by 3-hydroxyacyl-[acyl-carrier-protein] dehydratase: fabZ.
trans-2,3-Dehydroacyl-[acyl-carrier protein] <=> Acyl-[acyl-carrier protein]. Acyl-[acyl-carrier protein] + NAD+ <=> trans-2,3-Dehydroacyl-[acyl-carrier protein] + NADH + H+ (R01403, EC 1.3.1.9). Catalysed by enoyl-[acyl-carrier protein] reductase I: fabI.
trans-2,3-Dehydroacyl-[acyl-carrier protein] <=> Acyl-[acyl-carrier protein]. Acyl-[acyl-carrier protein] + NADP+ <=> trans-2,3-Dehydroacyl-[acyl-carrier protein] + NADPH + H+ (R01404, EC 1.3.1.10). Catalysed by enoyl-[acyl-carrier protein] reductase I: fabI.
Hexadecanoyl-[acp] + Malonyl-[acyl-carrier protein] => 3-Oxostearoyl-[acp]. Hexadecanoyl-[acp] + Malonyl-[acyl-carrier protein] <=> 3-Oxostearoyl-[acp] + Acyl-carrier protein + CO2 (R07762, EC 2.3.1.179). Catalysed by 3-oxoacyl-[acyl-carrier-protein] synthase II: fabF.
3-Oxostearoyl-[acp] <=> (3R)-3-Hydroxyoctadecanoyl-[acyl-carrier protein]. 3-Oxostearoyl-[acp] + NADPH + H+ <=> (3R)-3-Hydroxyoctadecanoyl-[acyl-carrier protein] + NADP+ (R07763, EC 1.1.1.100). Catalysed by 3-oxoacyl-[acyl-carrier protein] reductase: SAR1256, fabG.
(3R)-3-Hydroxyoctadecanoyl-[acyl-carrier protein] <=> (2E)-Octadecenoyl-[acp]. (3R)-3-Hydroxyoctadecanoyl-[acyl-carrier protein] <=> (2E)-Octadecenoyl-[acp] + H2O (R07764, EC 2.3.1.-, 4.2.1.-). Catalysed by 3-hydroxyacyl-[acyl-carrier-protein] dehydratase: fabZ.
(2E)-Octadecenoyl-[acp] <=> Octadecanoyl-[acyl-carrier protein]. (2E)-Octadecenoyl-[acp] + NADH + H+ <=> Octadecanoyl-[acyl-carrier protein] + NAD+ (R07765, EC 1.3.1.9). Catalysed by enoyl-[acyl-carrier protein] reductase I: fabI.
Long-chain fatty acid => Long-chain acyl-CoA. ATP + Long-chain fatty acid + CoA <=> AMP + Diphosphate + Long-chain acyl-CoA (R00390, EC 6.2.1.3). Catalysed by long-chain-fatty-acid---CoA ligase: fadE.

Compounds on the reference map, across all species:
Acetyl-CoA; Malonyl-CoA; Palmitoyl-CoA; Acyl-[acyl-carrier protein]; Acyl-carrier protein; Hexadecanoic acid; Malonate; Long-chain fatty acid; 3-Oxoacyl-[acyl-carrier protein]; trans-2,3-Dehydroacyl-[acyl-carrier protein]; (9Z)-Octadecenoic acid; Oleoyl-[acyl-carrier protein]; Malonyl-[acyl-carrier protein]; (3R)-3-Hydroxyacyl-[acyl-carrier protein]; Octadecanoic acid; Decanoic acid; Dodecanoic acid; Long-chain acyl-CoA; Acetyl-[acyl-carrier protein]; Octadecanoyl-[acyl-carrier protein]; cis-Dec-3-enoyl-[acp]; But-2-enoyl-[acyl-carrier protein]; (3R)-3-Hydroxybutanoyl-[acyl-carrier protein]; (3R)-3-Hydroxydecanoyl-[acyl-carrier protein]; (3R)-3-Hydroxyoctanoyl-[acyl-carrier protein]; (3R)-3-Hydroxypalmitoyl-[acyl-carrier protein]; (3R)-3-Hydroxytetradecanoyl-[acyl-carrier protein]; Dodecanoyl-[acyl-carrier protein]; Acetoacetyl-[acp]; Butyryl-[acp]; 3-Oxohexanoyl-[acp]; (3R)-3-Hydroxyhexanoyl-[acyl-carrier protein]; trans-Hex-2-enoyl-[acp]; Hexanoyl-[acp]; 3-Oxooctanoyl-[acp]; trans-Oct-2-enoyl-[acp]; Octanoyl-[acp]; 3-Oxodecanoyl-[acp]; trans-Dec-2-enoyl-[acp]; Decanoyl-[acp]; 3-Oxododecanoyl-[acp]; (3R)-3-Hydroxydodecanoyl-[acyl-carrier protein]; trans-Dodec-2-enoyl-[acp]; 3-Oxotetradecanoyl-[acp]; trans-Tetradec-2-enoyl-[acp]; Tetradecanoyl-[acp]; 3-Oxohexadecanoyl-[acp]; trans-Hexadec-2-enoyl-[acp]; Hexadecanoyl-[acp]; Octanoic acid; Tetradecanoic acid; (9Z)-Hexadecenoic acid; 3-Oxostearoyl-[acp]; (3R)-3-Hydroxyoctadecanoyl-[acyl-carrier protein]; (2E)-Octadecenoyl-[acp]; Hexadecenoyl-[acyl-carrier protein]; Long-chain acyl-[acyl-carrier protein]; n-7 Unsaturated acyl-[acyl-carrier protein]

The pathway described above: Fatty acid biosynthesis - Staphylococcus aureus subsp. aureus MRSA252 (MRSA)
KEGG pathway sar00061
Class: Metabolism > Lipid metabolism

Modules complete in this genome:
beta-Oxidation, acyl-CoA synthesis (M00086)
Fatty acid biosynthesis, initiation (M00082)
Fatty acid biosynthesis, elongation (M00083)

Related pathways:
Citrate cycle (TCA cycle); Fatty acid degradation; beta-Alanine metabolism; Glycerolipid metabolism; Glycerophospholipid metabolism; Pyruvate metabolism; Lipoic acid metabolism
